De Novo Triacylglycerol Biosynthesis TG(14:1(9Z)/18:1(11Z)/22:4(7Z,10Z,13Z,16Z)) (SMP0088497, PW089516)

Organism: Rattus norvegicus
Category: Metabolic

Reactions
1. NADH + Dihydroxyacetone phosphate + Hydrogen Ion => NAD + Glycerol 3-phosphate; catalyst: Glycerol-3-phosphate dehydrogenase [NAD(+)], cytoplasmic (Gpd1l)
2. Myristoleoyl-CoA + Glycerol 3-phosphate => Coenzyme A + LPA(14:1(9Z)/0:0); catalyst: Glycerol-3-phosphate acyltransferase 2, mitochondrial (Gpat2)
3. Transport: LPA(14:1(9Z)/0:0) [Mitochondrial Outer Membrane] => LPA(14:1(9Z)/0:0) [Endoplasmic Reticulum Membrane]
4. LPA(14:1(9Z)/0:0) + cis-Vaccenoyl-CoA => Coenzyme A + PA(14:1(9Z)/18:1(11Z)); catalyst: 1-acylglycerol-3-phosphate O-acyltransferase 1
5. Water + PA(14:1(9Z)/18:1(11Z)) => DG(14:1(9Z)/18:1(11Z)/0:0) + Phosphate; catalyst: Lipin 2
6. DG(14:1(9Z)/18:1(11Z)/0:0) + Adrenoyl-CoA => Coenzyme A + TG(14:1(9Z)/18:1(11Z)/22:4(7Z,10Z,13Z,16Z)); catalyst: Diacylglycerol O-acyltransferase (Dgat1)

Linked pathways
Glycolysis via Dihydroxyacetone phosphate

Proteins
Glycerol-3-phosphate dehydrogenase [NAD(+)] (Gpd1l, D3ZAP9); Glycerol-3-phosphate acyltransferase 2, mitochondrial (Gpat2, D3ZI76); 1-acylglycerol-3-phosphate O-acyltransferase 1; Lipin 2; Diacylglycerol O-acyltransferase 1 (Dgat1, Q9ERM3)

Metabolites
Adrenoyl-CoA; Coenzyme A; DG(14:1(9Z)/18:1(11Z)/0:0); Dihydroxyacetone phosphate; Glycerol 3-phosphate; Hydrogen Ion; LPA(14:1(9Z)/0:0); Myristoleoyl-CoA; NAD; NADH; PA(14:1(9Z)/18:1(11Z)); Phosphate; TG(14:1(9Z)/18:1(11Z)/22:4(7Z,10Z,13Z,16Z)); Water; cis-Vaccenoyl-CoA

Summary
A triglyceride (TG, triacylglycerol, TAG, or triacylglyceride) is an ester derived from glycerol and three fatty acids. Triglycerides are the main constituents of body fat in humans and other animals, as well as vegetable fat. They are also present in the blood to enable the bidirectional transference of adipose fat and blood glucose from the liver, and are a major component of human skin oils (Wikipedia). De novo biosynthesis of triglycerides is also known as the phosphatidic acid pathway, and it is mainly associated with the liver and adipose tissue. All membrane-localized enzymes are coloured dark green in the image. First, dihydroxyacetone phosphate (or glycerone phosphate) from glycolysis is used by the cytosolic enzyme glycerol-3-phosphate dehydrogenase [NAD(+)] to synthesize sn-glycerol 3-phosphate. Second, the mitochondrial outer membrane enzyme glycerol-3-phosphate acyltransferase esterifies an acyl-group to the sn-1 position of sn-glycerol 3-phosphate to form 1-acyl-sn-glycerol 3-phosphate (lysophosphatidic acid or LPA). The next three steps are localized to the endoplasmic reticulum membrane. The enzyme 1-acyl-sn-glycerol-3-phosphate acyltransferase converts LPA into phosphatidic acid (1,2-diacyl-sn-glycerol 3-phosphate) by esterifying an acyl-group to the sn-2 position of the glycerol backbone. Next, magnesium-dependent phosphatidate phosphatase catalyzes the conversion of phosphatidic acid into diacylglycerol. Last, the enzyme diacylglycerol O-acyltransferase synthesizes triacylglycerol from diacylglycerol and a fatty acyl-CoA.